Cardiolipin Biosynthesis CL(18:2(9Z,11Z)/18:2(9Z,12Z)/20:4(5Z,8Z,11Z,14Z)/18:1(9Z)) (SMP0656373)

Organism: Rattus norvegicus
Category: Metabolite Pathway / Metabolic
Propagated by homology from SMP0216586

Summary
Cardiolipin (CL) is an important component of the inner mitochondrial membrane where it constitutes about 20% of the total lipid composition. It is essential for the optimal function of numerous enzymes that are involved in mitochondrial energy metabolism (Wikipedia). Cardiolipin biosynthesis occurs mainly in the mitochondria, but there also exists an alternative synthesis route for CDP-diacylglycerol that takes place in the endoplasmic reticulum. This second route may supplement this pathway. All membrane-localized enzymes are coloured dark green in the image. First, dihydroxyacetone phosphate (or glycerone phosphate) from glycolysis is used by the cytosolic enzyme glycerol-3-phosphate dehydrogenase [NAD(+)] to synthesize sn-glycerol 3-phosphate. Second, the mitochondrial outer membrane enzyme glycerol-3-phosphate acyltransferase esterifies an acyl-group to the sn-1 position of sn-glycerol 3-phosphate to form 1-acyl-sn-glycerol 3-phosphate (lysophosphatidic acid or LPA). Third, the enzyme 1-acyl-sn-glycerol-3-phosphate acyltransferase converts LPA into phosphatidic acid (PA or 1,2-diacyl-sn-glycerol 3-phosphate) by esterifying an acyl-group to the sn-2 position of the glycerol backbone. PA is then transferred to the inner mitochondrial membrane to continue cardiolipin synthesis. Fourth, magnesium-dependent phosphatidate cytidylyltransferase catalyzes the conversion of PA into CDP-diacylglycerol. Fifth, CDP-diacylglycerol--glycerol-3-phosphate 3-phosphatidyltransferase synthesizes phosphatidylglycerophosphate (PGP). Sixth, phosphatidylglycerophosphatase and protein-tyrosine phosphatase dephosphorylates PGP to form phosphatidylglycerol (PG). Last, cardiolipin synthase catalyzes the synthesis of cardiolipin by transferring a phosphatidyl group from a second CDP-diacylglycerol to PG. It requires a divalent metal cation cofactor.

References
PMID 15057822, PMID 22673903